One subsystem of KBase model GCF_002234495.1, a genome-scale metabolic model of Arenibacter algicola: 9 reactions and 6 genes.
The model file names no subsystems; reactions are grouped by the subsystem or pathway that their identifiers have in BiGG, VMH, KEGG or MetaCyc, so a group may be only a fragment of its pathway.

- H2O + NADP + Saccharopine <=> NADPH + L-Glutamate + H+ + 2-Aminoadipate 6-semialdehyde in the cytosol. N6-(L-1,3-Dicarboxypropyl)-L-lysine:NADP+ oxidoreductase (EC 1.5.1.10), encoded by AREALGSMS7_RS04125.
- H2O + N-acetyl-LL-2,6-diaminopimelate <=> Acetate + LL-2,6-Diaminopimelate in the cytosol. N6-Acetyl-LL-2,6-diaminoheptanedioate amidohydrolase (EC 3.5.1.47), encoded by AREALGSMS7_RS03345.
- LL-2,6-Diaminopimelate <=> meso-2,6-Diaminopimelate in the cytosol. LL-2,6-Diaminoheptanedioate 2-epimerase (EC 5.1.1.7), encoded by AREALGSMS7_RS22910.
- ATP + meso-2,6-Diaminopimelate + UDP-N-acetylmuramoyl-L-alanyl-D-glutamate => ADP + Phosphate + H+ + UDP-N-acetylmuramoyl-L-alanyl-D-gamma-glutamyl-meso-2-6-diaminopimelate in the cytosol. UDP-N-acetylmuramoyl-L-alanyl-D-glutamate:(L)-meso-2,6-diaminoheptanedioate gamma-ligase (ADP-forming) (EC 6.3.2.13), encoded by AREALGSMS7_RS12190.
- ATP + Ala-Ala + UDP-N-acetylmuramoyl-L-alanyl-D-gamma-glutamyl-meso-2-6-diaminopimelate => ADP + Phosphate + H+ + UDP-N-acetylmuramoyl-L-alanyl-D-glutamyl-6-carboxy-L-lysyl-D-alanyl- D-alanine in the cytosol. UDP-N-acetylmuramoyl-L-alanyl-D-glutamyl-meso-2,6-diaminoheptanedioate:D-alanyl-D-alanine ligase(ADP-forming) (EC 6.3.2.10, 6.3.2.15), no gene assigned.
- H+ + meso-2,6-Diaminopimelate => CO2 + L-Lysine in the cytosol. meso-2,6-diaminoheptanedioate carboxy-lyase (L-lysine-forming) (EC 4.1.1.20), encoded by AREALGSMS7_RS16275.
- L-2-Amino-6-oxopimelate => H2O + H+ + tetrahydrodipicolinate in the cytosol. rxn03012 (EC 3.5.99.-), no gene assigned.
- CoA + N-Succinyl-L-2-amino-6-oxopimelate => H2O + Succinyl-CoA + tetrahydrodipicolinate in the cytosol. Succinyl-CoA:2,3,4,5-tetrahydropyridine-2,6-dicarboxylate N-succinyltransferase (EC 2.3.1.117), encoded by AREALGSMS7_RS16380.
- NADPH + H+ + Dihydrodipicolinate => NADP + tetrahydrodipicolinate in the cytosol. 2,3,4,5-Tetrahydrodipicolinate:NADP+ oxidoreductase (EC 1.3.1.26), no gene assigned.

Subsystem: Lysine biosynthesis